One subsystem of SRR9206171.asm1 (Gibbons-Lab/2021_microbiome_course_data), a genome-scale metabolic model of an organism or community that the file does not name: 4 reactions and 4 genes.
The model file names no subsystems; reactions are grouped by the subsystem or pathway that their identifiers have in BiGG, VMH, KEGG or MetaCyc, so a group may be only a fragment of its pathway.

- 2 H+ [cytosol] + Menaquinol 8 [cytosol] + 0.5 O2 [cytosol] → H2O [cytosol] + 2 H+ [extracellular space] + Menaquinone 8 [cytosol]. CYTBD2, encoded by k141_0_78 and k141_34_70. MetaNetX MNXR97032.
- Ethanolamine + Reduced FMN + O2 → Acetaldehyde + FMN C17H19N4O9P + Nitrite + 6 H+ in the cytosol. Nitronate Monooxygenase, encoded by k141_20_20.
- Carboxymycobactin T (R=8 carbon, final carbon is carboxyl group) [cytosol] + Iron (Fe3+) [extracellular space] → Iron(III) chelated carboxymycobactin T (R=8 carbon, final carbon is carboxyl group) [cytosol]. CMCBTFL, encoded by k141_39_11. MetaNetX MNXR96798.
- Iron(III) chelated carboxymycobactin T (R=8 carbon, final carbon is carboxyl group) → Carboxymycobactin T (R=8 carbon, final carbon is carboxyl group) + Iron (Fe3+) + H+ in the cytosol. CMCBTFU, encoded by k141_39_11. MetaNetX MNXR96799.

Genes: k141_39_11, k141_0_78, k141_34_70, k141_20_20

Subsystem: Redox Metabolism